One subsystem of YL27 (AGStecher/OMM12-Resource), a genome-scale metabolic model of an organism or community that the file does not name: 3 reactions and 3 genes.

reaction | equation | compartment | EC | gene rule | PMID
ATP phosphohydrolase (protein-secreting) | H2O + ATP -> H+ + ADP + Phosphate | cytosol | 7.1.2.2, 3.6.3.14 | QQR08470_1 and QQR08475_1 | -
UTP:ammonia ligase(ADP-forming) | ATP + NH3 + UTP -> 2 H+ + ADP + Phosphate + CTP | cytosol | 6.3.4.2 | QQR07949_1 | -
UTP:L-glutamine amido-ligase (ADP-forming) | H2O + ATP + L-Glutamine + UTP -> 2 H+ + ADP + Phosphate + L-Glutamate + CTP | cytosol | 6.3.4.2 | QQR07949_1 | -

Subsystem: UTP and CTP dephosphorylation II